Biosynthesis of cofactors - Agrobacterium radiobacter
KEGG pathway arai01240
Organism: Agrobacterium radiobacter (Prokaryotes > Bacteria > Alphaproteobacteria > Agrobacterium)
Projected from a reference pathway through KEGG orthologs, so not all of it need apply to this organism.
Only part of this genome's gene assignments is listed here.
Class: Pathway map

Coenzyme A biosynthesis, pantothenate => CoA (module M00120, complete in this genome):
Step 1: Pantothenate => D-4'-Phosphopantothenate. ATP + Pantothenate <=> ADP + D-4'-Phosphopantothenate (R03018, EC 2.7.1.33). Catalysed by type I pantothenate kinase: coaA (ACN9MK_12780).
Step 2: D-4'-Phosphopantothenate => (R)-4'-Phosphopantothenoyl-L-cysteine. CTP + D-4'-Phosphopantothenate + L-Cysteine <=> CMP + Diphosphate + (R)-4'-Phosphopantothenoyl-L-cysteine (R04231, EC 6.3.2.5). Catalysed by phosphopantothenoylcysteine decarboxylase / phosphopantothenate---cysteine ligase: coaBC (ACN9MK_14110).
Step 3: (R)-4'-Phosphopantothenoyl-L-cysteine => Pantetheine 4'-phosphate. (R)-4'-Phosphopantothenoyl-L-cysteine <=> Pantetheine 4'-phosphate + CO2 (R03269, EC 4.1.1.36). Catalysed by phosphopantothenoylcysteine decarboxylase / phosphopantothenate---cysteine ligase: coaBC.
Step 4: Pantetheine 4'-phosphate => Dephospho-CoA. ATP + Pantetheine 4'-phosphate <=> Diphosphate + Dephospho-CoA (R03035, EC 2.7.7.3). Catalysed by pantetheine-phosphate adenylyltransferase: coaD (ACN9MK_06775).
Step 5: Dephospho-CoA => CoA. Reaction R00130.

Lipoic acid biosynthesis, plants and bacteria, octanoyl-ACP => dihydrolipoyl-E2/H (module M00881, complete in this genome):
Step 1: Octanoyl-[acp] => [Lipoyl-carrier protein E2]-N6-octanoyl-L-lysine. Octanoyl-[acp] + Lipoyl-carrier protein E2 <=> [Lipoyl-carrier protein E2]-N6-octanoyl-L-lysine + Acyl-carrier protein (R12427, EC 2.3.1.181). Catalysed by lipoyl(octanoyl) transferase: lipB (ACN9MK_06195).
Step 2: [Lipoyl-carrier protein E2]-N6-octanoyl-L-lysine => Enzyme N6-(dihydrolipoyl)lysine. [Lipoyl-carrier protein E2]-N6-octanoyl-L-lysine + [Fe-S] cluster scaffold protein carrying a [4Fe-4S]2+ cluster + 2 S-Adenosyl-L-methionine + 2 Reduced [2Fe-2S] ferredoxin + 8 H+ <=> Enzyme N6-(dihydrolipoyl)lysine + [Fe-S] cluster scaffold protein + 2 Hydrogen sulfide + 4 Fe2+ + 2 L-Methionine + 2 5'-Deoxyadenosine + 2 Oxidized [2Fe-2S] ferredoxin (R12423, EC 2.8.1.8). Catalysed by lipoyl synthase: lipA (ACN9MK_05570).
Step 3: From the substrate of step 1: Octanoyl-[acp] => [Glycine cleavage system H]-N6-octanoyl-L-lysine. Octanoyl-[acp] + Glycine cleavage system H <=> [Glycine cleavage system H]-N6-octanoyl-L-lysine + Acyl-carrier protein (R12428, EC 2.3.1.181). Catalysed by lipoyl(octanoyl) transferase: lipB.
Step 4: [Glycine cleavage system H]-N6-octanoyl-L-lysine => Dihydrolipoylprotein. [Glycine cleavage system H]-N6-octanoyl-L-lysine + [Fe-S] cluster scaffold protein carrying a [4Fe-4S]2+ cluster + 2 S-Adenosyl-L-methionine + 2 Reduced [2Fe-2S] ferredoxin + 8 H+ <=> Dihydrolipoylprotein + [Fe-S] cluster scaffold protein + 2 Hydrogen sulfide + 4 Fe2+ + 2 L-Methionine + 2 5'-Deoxyadenosine + 2 Oxidized [2Fe-2S] ferredoxin (R12424, EC 2.8.1.8). Catalysed by lipoyl synthase: lipA.

Adenine ribonucleotide biosynthesis, IMP => ADP,ATP (module M00049, complete in this genome):
Step 1: IMP => N6-(1,2-Dicarboxyethyl)-AMP. Reaction R01135.
Step 2: N6-(1,2-Dicarboxyethyl)-AMP => AMP. N6-(1,2-Dicarboxyethyl)-AMP <=> Fumarate + AMP (R01083, EC 4.3.2.2). Catalysed by adenylosuccinate lyase: purB (ACN9MK_07565).
Step 3: AMP => ADP. Reaction R00127 or R00333.
Step 4: ADP => ATP. ATP + NDP <=> ADP + Nucleoside triphosphate (R00331, EC 2.7.4.6). Catalysed by nucleoside-diphosphate kinase: ndk (ACN9MK_04190).

Heme biosynthesis, plants and bacteria, glutamate => heme (module M00121, partly present):
Step 1: L-Glutamate => L-Glutamyl-tRNA(Glu). tRNA(Glu) + L-Glutamate + ATP <=> L-Glutamyl-tRNA(Glu) + Diphosphate + AMP (R05578, EC 6.1.1.17). Catalysed by glutamyl-tRNA synthetase: gltX (ACN9MK_15595).
Step 2: L-Glutamyl-tRNA(Glu) => (S)-4-Amino-5-oxopentanoate. Reaction R04109.
Step 3: (S)-4-Amino-5-oxopentanoate => 5-Aminolevulinate. Reaction R02272.
Step 4: 5-Aminolevulinate => Porphobilinogen. 2 5-Aminolevulinate <=> Porphobilinogen + 2 H2O (R00036, EC 4.2.1.24). Catalysed by porphobilinogen synthase: hemB (ACN9MK_04400).
Step 5: Porphobilinogen => Hydroxymethylbilane. 4 Porphobilinogen + H2O <=> Hydroxymethylbilane + 4 Ammonia (R00084, EC 2.5.1.61). Catalysed by hydroxymethylbilane synthase: hemC (ACN9MK_11675).
Step 6: Hydroxymethylbilane => Uroporphyrinogen III. Reaction R03165.
Step 7: Uroporphyrinogen III => Coproporphyrinogen III. Uroporphyrinogen III <=> Coproporphyrinogen III + 4 CO2 (R03197, EC 4.1.1.37). Catalysed by uroporphyrinogen decarboxylase: hemE (ACN9MK_12595).
Step 8: Coproporphyrinogen III => Protoporphyrinogen IX. Coproporphyrinogen III + Oxygen <=> Protoporphyrinogen IX + 2 CO2 + 2 H2O (R03220, EC 1.3.3.3). Catalysed by coproporphyrinogen III oxidase: hemF (ACN9MK_09525). Alternatively: Coproporphyrinogen III + 2 S-Adenosyl-L-methionine <=> Protoporphyrinogen IX + 2 CO2 + 2 L-Methionine + 2 5'-Deoxyadenosine (R06895, EC 1.3.98.3). Catalysed by oxygen-independent coproporphyrinogen III oxidase: hemN (ACN9MK_06380).
Step 9: Protoporphyrinogen IX => Protoporphyrin. Protoporphyrinogen IX + 3 Acceptor <=> Protoporphyrin + 3 Reduced acceptor (R12605, EC 1.3.99.-). Catalysed by protoporphyrinogen IX oxidase: hemJ (ACN9MK_12590).
Step 10: Protoporphyrin => Heme. Protoporphyrin + Fe2+ <=> Heme + 2 H+ (R00310, EC 4.98.1.1). Catalysed by protoporphyrin/coproporphyrin ferrochelatase: hemH (ACN9MK_20090).

Cobalamin biosynthesis, cobyrinate a,c-diamide => cobalamin (module M00122, partly present):
Step 1: Cob(II)yrinate a,c diamide => Adenosyl cobyrinate a,c diamide. 2 ATP + 2 Cob(II)yrinate a,c diamide + [Reduced NADPH---hemoprotein reductase] <=> 2 Triphosphate + 2 Adenosyl cobyrinate a,c diamide + [Oxidized NADPH---hemoprotein reductase] (R12184, EC 2.5.1.17). Catalysed by cob(I)alamin adenosyltransferase: cobO (ACN9MK_12460).
Step 2: Adenosyl cobyrinate a,c diamide => Adenosyl cobyrinate hexaamide. Reaction R05225.
Step 3: Adenosyl cobyrinate hexaamide => Adenosyl cobinamide. ATP + Adenosyl cobyrinate hexaamide + (R)-1-Aminopropan-2-ol <=> ADP + Orthophosphate + Adenosyl cobinamide (R07302, EC 6.3.1.10). Catalysed by cobalamin biosynthesis protein CobC: cobD (ACN9MK_12475).
Step 4: Adenosyl cobinamide => Adenosyl cobinamide phosphate. Adenosyl cobinamide + ATP <=> Adenosyl cobinamide phosphate + ADP (R05221, EC 2.7.1.156). Catalysed by adenosylcobinamide kinase / adenosylcobinamide-phosphate guanylyltransferase: cobU (ACN9MK_06135). Alternatively: Adenosyl cobinamide + GTP <=> Adenosyl cobinamide phosphate + GDP (R06558, EC 2.7.1.156). Catalysed by adenosylcobinamide kinase / adenosylcobinamide-phosphate guanylyltransferase: cobU.
  Alternative to steps 3-4: Adenosyl cobyrinate hexaamide => Adenosyl cobinamide phosphate. Adenosyl cobyrinate hexaamide + D-1-Aminopropan-2-ol O-phosphate + ATP <=> Adenosyl cobinamide phosphate + ADP + Orthophosphate (R06529, EC 6.3.1.10). Catalysed by cobalamin biosynthesis protein CobC: cobD.
Step 5: Adenosyl cobinamide phosphate => Adenosine-GDP-cobinamide. Adenosyl cobinamide phosphate + GTP <=> Adenosine-GDP-cobinamide + Diphosphate (R05222, EC 2.7.7.62). Catalysed by adenosylcobinamide kinase / adenosylcobinamide-phosphate guanylyltransferase: cobU.
Step 6: New starting compound: Dimethylbenzimidazole => N1-(5-Phospho-alpha-D-ribosyl)-5,6-dimethylbenzimidazole. Nicotinate D-ribonucleotide + Dimethylbenzimidazole <=> Nicotinate + N1-(5-Phospho-alpha-D-ribosyl)-5,6-dimethylbenzimidazole + H+ (R04148, EC 2.4.2.21). Catalysed by nicotinate-nucleotide--dimethylbenzimidazole phosphoribosyltransferase: cobT (ACN9MK_07790).
Step 7: N1-(5-Phospho-alpha-D-ribosyl)-5,6-dimethylbenzimidazole => alpha-Ribazole. Reaction R04594.
Step 8: Adenosine-GDP-cobinamide + alpha-Ribazole => Cobamide coenzyme. Reaction R05223.

Siroheme biosynthesis, glutamyl-tRNA => siroheme (module M00846, partly present):
Step 1: L-Glutamyl-tRNA(Glu) => (S)-4-Amino-5-oxopentanoate. Reaction R04109.
Step 2: (S)-4-Amino-5-oxopentanoate => 5-Aminolevulinate. Reaction R02272.
Step 3: 5-Aminolevulinate => Porphobilinogen. Reaction R00036 (hemB), as in step 4 of module M00121.
Step 4: Porphobilinogen => Hydroxymethylbilane. Reaction R00084 (hemC), as in step 5 of module M00121.
Step 5: Hydroxymethylbilane => Uroporphyrinogen III. Reaction R03165.
Step 6: Uroporphyrinogen III => Precorrin 2. 2 S-Adenosyl-L-methionine + Uroporphyrinogen III <=> 2 S-Adenosyl-L-homocysteine + Precorrin 2 (R03194, EC 2.1.1.107). Catalysed by uroporphyrin-III C-methyltransferase / precorrin-2 dehydrogenase / sirohydrochlorin ferrochelatase: cysG (ACN9MK_05660), cysG (ACN9MK_19075); uroporphyrin-III C-methyltransferase: cobA (ACN9MK_12395).
Step 7: Precorrin 2 => Sirohydrochlorin. Precorrin 2 + NAD+ <=> Sirohydrochlorin + NADH + H+ (R03947, EC 1.3.1.76). Catalysed by uroporphyrin-III C-methyltransferase / precorrin-2 dehydrogenase / sirohydrochlorin ferrochelatase: cysG.
Step 8: Sirohydrochlorin => Siroheme. Siroheme + 2 H+ <=> Fe2+ + Sirohydrochlorin (R02864, EC 4.99.1.4). Catalysed by uroporphyrin-III C-methyltransferase / precorrin-2 dehydrogenase / sirohydrochlorin ferrochelatase: cysG.

Pyrimidine ribonucleotide biosynthesis, UMP => UDP/UTP,CDP/CTP (module M00052, partly present):
Step 1: UMP <=> UDP. ATP + UMP <=> ADP + UDP (R00158, EC 2.7.4.22). Catalysed by uridylate kinase: pyrH (ACN9MK_05420).
Step 2: UDP <=> UTP. ATP + UDP <=> ADP + UTP (R00156, EC 2.7.4.6). Catalysed by nucleoside-diphosphate kinase: ndk.
Step 3: UTP => CTP. Reaction R00571 or R00573.
Step 4: CTP <=> CDP. ATP + CDP <=> ADP + CTP (R00570, EC 2.7.4.6). Catalysed by nucleoside-diphosphate kinase: ndk.

NAD biosynthesis, aspartate => quinolinate => NAD (module M00115, partly present):
Step 1: L-Aspartate => Iminoaspartate. Reaction R00481 or R07410 or R07407.
Step 2: Iminoaspartate => Quinolinate. Quinolinate + 2 H2O + Orthophosphate <=> Iminoaspartate + Glycerone phosphate (R04292, EC 2.5.1.72). Catalysed by quinolinate synthase: nadA (ACN9MK_17680).
Step 3: Quinolinate => Nicotinate D-ribonucleotide. Nicotinate D-ribonucleotide + Diphosphate + CO2 <=> Quinolinate + 5-Phospho-alpha-D-ribose 1-diphosphate (R03348, EC 2.4.2.19). Catalysed by nicotinate-nucleotide pyrophosphorylase (carboxylating): nadC (ACN9MK_17690).
Step 4: Nicotinate D-ribonucleotide => Deamino-NAD+. Reaction R03005.
Step 5: Deamino-NAD+ => NAD+. ATP + Deamino-NAD+ + Ammonia <=> AMP + Diphosphate + NAD+ (R00189, EC 6.3.1.5). Catalysed by NAD+ synthase: ACN9MK_06655.

Further reactions:
  Cobalt-precorrin 4 => Cobalt-precorrin 5A. Cobalt-precorrin 4 + S-Adenosyl-L-methionine <=> Cobalt-precorrin 5A + S-Adenosyl-L-homocysteine (R05810, EC 2.1.1.271). Catalysed by precorrin-4/cobalt-precorrin-4 C11-methyltransferase: cobM (ACN9MK_12405).
  Cobalt-dihydro-precorrin 6 => Cobalt-precorrin 7. Cobalt-dihydro-precorrin 6 + S-Adenosyl-L-methionine <=> Cobalt-precorrin 7 + S-Adenosyl-L-homocysteine + CO2 (R07774, EC 2.1.1.196). Catalysed by precorrin-6B C5,15-methyltransferase / cobalt-precorrin-6B C5,C15-methyltransferase: cbiE (ACN9MK_12415).
  Cobalt-precorrin 7 => Cobalt-precorrin 8. Cobalt-precorrin 7 + S-Adenosyl-L-methionine <=> Cobalt-precorrin 8 + S-Adenosyl-L-homocysteine (R07775, EC 2.1.1.289). Catalysed by precorrin-6B C5,15-methyltransferase / cobalt-precorrin-6B C5,C15-methyltransferase: cbiE.
  Precorrin 3A => Precorrin 3B. Precorrin 3A + Oxygen + NADH + H+ <=> Precorrin 3B + NAD+ + H2O (R05217, EC 1.14.13.83). Catalysed by precorrin-3B synthase: cobG (ACN9MK_12440).
  Precorrin 4 => Precorrin 5. S-Adenosyl-L-methionine + Precorrin 4 <=> S-Adenosyl-L-homocysteine + Precorrin 5 (R05181, EC 2.1.1.133). Catalysed by precorrin-4/cobalt-precorrin-4 C11-methyltransferase: cobM.
  Precorrin 6Y => Precorrin 8X. 2 S-Adenosyl-L-methionine + Precorrin 6Y <=> 2 S-Adenosyl-L-homocysteine + Precorrin 8X + CO2 (R05149, EC 2.1.1.132). Catalysed by precorrin-6B C5,15-methyltransferase / cobalt-precorrin-6B C5,C15-methyltransferase: cbiE.
  Hydrogenobyrinate a,c diamide => Cob(II)yrinate a,c diamide. Hydrogenobyrinate a,c diamide + Cobalt ion + ATP + H2O <=> Cob(II)yrinate a,c diamide + Orthophosphate + ADP + H+ (R05227, EC 6.6.1.2). Catalysed by cobaltochelatase CobS: cobS (ACN9MK_20680); cobaltochelatase CobT: cobT (ACN9MK_20685).
  Malonyl-[acp] methyl ester => 3-Ketoglutaryl-[acp] methyl ester. Malonyl-[acp] methyl ester + Malonyl-[acyl-carrier protein] <=> 3-Ketoglutaryl-[acp] methyl ester + CO2 + Acyl-carrier protein (R10115, EC 2.3.1.179, 2.3.1.41). Catalysed by 3-oxoacyl-[acyl-carrier-protein] synthase I: fabB (ACN9MK_13305); 3-oxoacyl-[acyl-carrier-protein] synthase II: fabF (ACN9MK_18515).
  Enoylglutaryl-[acp] methyl ester => Glutaryl-[acp] methyl ester. Enoylglutaryl-[acp] methyl ester + NADPH + H+ <=> Glutaryl-[acp] methyl ester + NADP+ (R10118, EC 1.3.1.10). Catalysed by enoyl-[acyl-carrier protein] reductase I: fabI (ACN9MK_01955), fabI (ACN9MK_13300).
  Glutaryl-[acp] methyl ester => 3-Ketopimeloyl-[acp] methyl ester. Glutaryl-[acp] methyl ester + Malonyl-[acyl-carrier protein] <=> 3-Ketopimeloyl-[acp] methyl ester + CO2 + Acyl-carrier protein (R10119, EC 2.3.1.179, 2.3.1.41). Catalysed by 3-oxoacyl-[acyl-carrier-protein] synthase I: fabB; 3-oxoacyl-[acyl-carrier-protein] synthase II: fabF.
  Enoylpimeloyl-[acp] methyl ester => Pimeloyl-[acyl-carrier protein] methyl ester. Enoylpimeloyl-[acp] methyl ester + NADPH + H+ <=> Pimeloyl-[acyl-carrier protein] methyl ester + NADP+ (R10122, EC 1.3.1.10). Catalysed by enoyl-[acyl-carrier protein] reductase I: fabI.
  GTP => 2,5-Diamino-6-(5-phospho-D-ribosylamino)pyrimidin-4(3H)-one. GTP + 4 H2O <=> Formate + 2,5-Diamino-6-(5-phospho-D-ribosylamino)pyrimidin-4(3H)-one + 2 Orthophosphate (R00425, EC 3.5.4.25). Catalysed by 3,4-dihydroxy 2-butanone 4-phosphate synthase / GTP cyclohydrolase II: ribB (ACN9MK_01935).
  2,5-Diamino-6-(5-phospho-D-ribosylamino)pyrimidin-4(3H)-one => 5-Amino-6-(5'-phosphoribosylamino)uracil. 2,5-Diamino-6-(5-phospho-D-ribosylamino)pyrimidin-4(3H)-one + H2O <=> 5-Amino-6-(5'-phosphoribosylamino)uracil + Ammonia (R03459, EC 3.5.4.26). Catalysed by diaminohydroxyphosphoribosylaminopyrimidine deaminase / 5-amino-6-(5-phosphoribosylamino)uracil reductase: ribD (ACN9MK_04430).
  5-Amino-6-(5'-phosphoribosylamino)uracil => 5-Amino-6-(5'-phospho-D-ribitylamino)uracil. 5-Amino-6-(5'-phospho-D-ribitylamino)uracil + NADP+ <=> 5-Amino-6-(5'-phosphoribosylamino)uracil + NADPH + H+ (R03458, EC 1.1.1.193). Catalysed by diaminohydroxyphosphoribosylaminopyrimidine deaminase / 5-amino-6-(5-phosphoribosylamino)uracil reductase: ribD.
  D-Ribulose 5-phosphate => L-3,4-Dihydroxybutan-2-one 4-phosphate. D-Ribulose 5-phosphate <=> L-3,4-Dihydroxybutan-2-one 4-phosphate + Formate (R07281, EC 4.1.99.12). Catalysed by 3,4-dihydroxy 2-butanone 4-phosphate synthase: ribB (ACN9MK_07810), ribB (ACN9MK_25860); 3,4-dihydroxy 2-butanone 4-phosphate synthase / GTP cyclohydrolase II: ribB.
  5-Amino-6-(1-D-ribitylamino)uracil + L-3,4-Dihydroxybutan-2-one 4-phosphate => 6,7-Dimethyl-8-(D-ribityl)lumazine. 5-Amino-6-(1-D-ribitylamino)uracil + L-3,4-Dihydroxybutan-2-one 4-phosphate <=> 6,7-Dimethyl-8-(D-ribityl)lumazine + 2 H2O + Orthophosphate (R04457, EC 2.5.1.78). Catalysed by 6,7-dimethyl-8-ribityllumazine synthase: ribH (ACN9MK_04445).
  Aminoimidazole ribotide => 4-Amino-2-methyl-5-(phosphooxymethyl)pyrimidine. Aminoimidazole ribotide + S-Adenosyl-L-methionine <=> 4-Amino-2-methyl-5-(phosphooxymethyl)pyrimidine + 5'-Deoxyadenosine + L-Methionine + Formate + CO (R03472, EC 4.1.99.17). Catalysed by phosphomethylpyrimidine synthase: thiC (ACN9MK_11270).
  4-Hydroxybenzoate + all-trans-Polyprenyl diphosphate => 4-Hydroxy-3-polyprenylbenzoate. all-trans-Polyprenyl diphosphate + 4-Hydroxybenzoate <=> 4-Hydroxy-3-polyprenylbenzoate + Diphosphate (R05000, EC 2.5.1.39). Catalysed by 4-hydroxybenzoate polyprenyltransferase: ubiA (ACN9MK_01410).
  2-Polyprenyl-6-hydroxyphenol => 2-Polyprenyl-6-methoxyphenol. 2-Polyprenyl-6-hydroxyphenol + S-Adenosyl-L-methionine <=> 2-Polyprenyl-6-methoxyphenol + S-Adenosyl-L-homocysteine (R08769, EC 2.1.1.222). Catalysed by 2-polyprenyl-6-hydroxyphenyl methylase / 3-demethylubiquinone-9 3-methyltransferase: ubiG (ACN9MK_21220).
  3-Demethylubiquinol => Ubiquinol. S-Adenosyl-L-methionine + 3-Demethylubiquinol <=> S-Adenosyl-L-homocysteine + Ubiquinol (R12657, EC 2.1.1.64). Catalysed by 2-polyprenyl-6-hydroxyphenyl methylase / 3-demethylubiquinone-9 3-methyltransferase: ubiG.
  Coproporphyrin III => Fe-coproporphyrin III. Fe-coproporphyrin III + 2 H+ <=> Coproporphyrin III + Fe2+ (R11329, EC 4.99.1.9). Catalysed by protoporphyrin/coproporphyrin ferrochelatase: hemH.
  Glycine => 5-Aminolevulinate. Succinyl-CoA + Glycine <=> 5-Aminolevulinate + CoA + CO2 (R00830, EC 2.3.1.37). Catalysed by 5-aminolevulinate synthase: hemA (ACN9MK_11485).
  7,8-Dihydroneopterin => 6-(Hydroxymethyl)-7,8-dihydropterin. 7,8-Dihydroneopterin <=> Glycolaldehyde + 6-(Hydroxymethyl)-7,8-dihydropterin (R03504, EC 4.1.2.25). Catalysed by 7,8-dihydroneopterin aldolase/epimerase/oxygenase: folB (ACN9MK_05300).
  6-(Hydroxymethyl)-7,8-dihydropterin => Dihydropteroate. 6-(Hydroxymethyl)-7,8-dihydropterin + 4-Aminobenzoate <=> Dihydropteroate + H2O (R03066, EC 2.5.1.15). Catalysed by dihydropteroate synthase: folP (ACN9MK_05295).
  6-Hydroxymethyl-7,8-dihydropterin diphosphate => Dihydropteroate. 6-Hydroxymethyl-7,8-dihydropterin diphosphate + 4-Aminobenzoate <=> Diphosphate + Dihydropteroate (R03067, EC 2.5.1.15). Catalysed by dihydropteroate synthase: folP.
  2-Polyprenylphenol => 2-Polyprenyl-6-hydroxyphenol. 2-Polyprenylphenol + Prephenate + Acceptor <=> 2-Polyprenyl-6-hydroxyphenol + Phenylpyruvate + CO2 + Reduced acceptor (R13439, EC 1.97.1.15). Catalysed by 2-(all-trans-polyprenyl)phenol 6-hydroxylase (prephenate) UbiU: ubiU (ACN9MK_16065); 2-(all-trans-polyprenyl)phenol 6-hydroxylase (prephenate) UbiV: ubiV (ACN9MK_16060).
  5-Methoxy-2-methyl-3-(all-trans-polyprenyl)benzene-1,4-diol => 3-Demethylubiquinol. 5-Methoxy-2-methyl-3-(all-trans-polyprenyl)benzene-1,4-diol + Prephenate + Acceptor <=> 3-Demethylubiquinol + Phenylpyruvate + CO2 + Reduced acceptor (R13441, EC 1.97.1.15). Catalysed by 2-(all-trans-polyprenyl)phenol 6-hydroxylase (prephenate) UbiU: ubiU; 2-(all-trans-polyprenyl)phenol 6-hydroxylase (prephenate) UbiV: ubiV.
  O-Phospho-4-hydroxy-L-threonine => 2-Amino-3-oxo-4-phosphonooxybutyrate. O-Phospho-4-hydroxy-L-threonine + NAD+ <=> 2-Amino-3-oxo-4-phosphonooxybutyrate + NADH + H+ (R05681, EC 1.1.1.262). Catalysed by 4-hydroxythreonine-4-phosphate dehydrogenase: pdxA (ACN9MK_04105).
  2-Amino-3-oxo-4-phosphonooxybutyrate => 3-Amino-2-oxopropyl phosphate. 2-Amino-3-oxo-4-phosphonooxybutyrate <=> 3-Amino-2-oxopropyl phosphate + CO2 (R07406, EC 1.1.1.262). Catalysed by 4-hydroxythreonine-4-phosphate dehydrogenase: pdxA.
  Pyridoxine phosphate => Pyridoxal phosphate. Pyridoxine phosphate + Oxygen <=> Hydrogen peroxide + Pyridoxal phosphate (R00278, EC 1.4.3.5). Catalysed by pyridoxamine 5'-phosphate oxidase: pdxH (ACN9MK_01970).
  3-Methyl-2-oxobutanoic acid => 2-Dehydropantoate. 5,10-Methylenetetrahydrofolate + 3-Methyl-2-oxobutanoic acid + H2O <=> Tetrahydrofolate + 2-Dehydropantoate (R01226, EC 2.1.2.11). Catalysed by 3-methyl-2-oxobutanoate hydroxymethyltransferase: panB (ACN9MK_21335).
  L-Glutamine => Carbamoyl phosphate. 2 ATP + L-Glutamine + HCO3- + H2O <=> 2 ADP + Orthophosphate + L-Glutamate + Carbamoyl phosphate (R00575, EC 6.3.5.5). Catalysed by carbamoyl-phosphate synthase large subunit: carB (ACN9MK_09185); carbamoyl-phosphate synthase small subunit: carA (ACN9MK_09150).
  Orotidine 5'-phosphate => UMP. Orotidine 5'-phosphate <=> UMP + CO2 (R00965, EC 4.1.1.23). Catalysed by orotidine-5'-phosphate decarboxylase: pyrF (ACN9MK_14015).
  7,8-Diaminononanoate => Dethiobiotin. ATP + 7,8-Diaminononanoate + CO2 <=> ADP + Orthophosphate + Dethiobiotin (R03182, EC 6.3.3.3). Catalysed by dethiobiotin synthetase: bioD (ACN9MK_18180).
  Dethiobiotin => Biotin. Dethiobiotin + Sulfur donor + 2 S-Adenosyl-L-methionine + 2 e- + 2 H+ <=> Biotin + 2 L-Methionine + 2 5'-Deoxyadenosine (R01078, EC 2.8.1.6). Catalysed by biotin synthase: bioB (ACN9MK_18190).
  (R)-Pantoate + beta-Alanine => Pantothenate. ATP + (R)-Pantoate + beta-Alanine <=> AMP + Diphosphate + Pantothenate (R02473, EC 6.3.2.1). Catalysed by pantoate--beta-alanine ligase: panC (ACN9MK_21340).
  GTP => (8S)-3',8-Cyclo-7,8-dihydroguanosine 5'-triphosphate. GTP + S-Adenosyl-L-methionine + Reduced acceptor <=> (8S)-3',8-Cyclo-7,8-dihydroguanosine 5'-triphosphate + 5'-Deoxyadenosine + L-Methionine + Acceptor (R09394, EC 4.1.99.22). Catalysed by GTP 3',8-cyclase: moaA (ACN9MK_06835).
  (8S)-3',8-Cyclo-7,8-dihydroguanosine 5'-triphosphate => Precursor Z. (8S)-3',8-Cyclo-7,8-dihydroguanosine 5'-triphosphate + H2O <=> Precursor Z + Diphosphate (R11372, EC 4.6.1.17). Catalysed by cyclic pyranopterin monophosphate synthase: moaC (ACN9MK_06805).
  Molybdopterin => Adenylated molybdopterin. ATP + Molybdopterin <=> Diphosphate + Adenylated molybdopterin (R09726, EC 2.7.7.75). Catalysed by molybdopterin adenylyltransferase: moaB (ACN9MK_01305).
  8-Amino-7-(carboxyamino)nonanoate => Dethiobiotin. 8-Amino-7-(carboxyamino)nonanoate + ATP <=> Dethiobiotin + ADP + Orthophosphate (R12934, EC 6.3.3.3). Catalysed by dethiobiotin synthetase: bioD.
  Tetrahydrofolate => 5,10-Methylenetetrahydrofolate. 5,10-Methylenetetrahydrofolate + Glycine + H2O <=> Tetrahydrofolate + L-Serine (R00945, EC 2.1.2.1). Catalysed by glycine hydroxymethyltransferase: glyA (ACN9MK_04420), glyA (ACN9MK_16530).
  gamma-L-Glutamyl-L-cysteine => Glutathione. ATP + gamma-L-Glutamyl-L-cysteine + Glycine <=> ADP + Orthophosphate + Glutathione (R00497, EC 6.3.2.3). Catalysed by glutathione synthase: gshB (ACN9MK_14080).
  4-Amino-4-deoxychorismate => 4-Aminobenzoate. 4-Amino-4-deoxychorismate <=> 4-Aminobenzoate + Pyruvate (R05553, EC 4.1.3.38). Catalysed by 4-amino-4-deoxychorismate lyase: ACN9MK_20115.
  Phylloquinone => Phylloquinol. Phylloquinone + NADH + H+ <=> Phylloquinol + NAD+ (R03816, EC 1.6.5.2). Catalysed by NAD(P)H dehydrogenase (quinone): wrbA (ACN9MK_06985).
  Heme => Heme O. Heme + H2O + trans,trans-Farnesyl diphosphate <=> Heme O + Diphosphate (R07411, EC 2.5.1.141). Catalysed by heme o synthase: cyoE (ACN9MK_02020).
  GTP => 7,8-Dihydroneopterin 3'-triphosphate. GTP + H2O <=> 7,8-Dihydroneopterin 3'-triphosphate + Formate (R00424, EC 3.5.4.16). Catalysed by GTP cyclohydrolase IA: folE (ACN9MK_07100).
  7,8-Dihydroneopterin 3'-triphosphate => 6-Pyruvoyltetrahydropterin. 7,8-Dihydroneopterin 3'-triphosphate <=> 6-Pyruvoyltetrahydropterin + Triphosphate (R04286, EC 4.2.3.12). Catalysed by 6-pyruvoyltetrahydropterin/6-carboxytetrahydropterin synthase: queD (ACN9MK_22175).
  Menaquinone => Menaquinol. Menaquinone + H+ + NADH <=> Menaquinol + NAD+ (R02964, EC 1.6.5.2). Catalysed by NAD(P)H dehydrogenase (quinone): wrbA.
  UDP-glucuronate <=> UDP-D-galacturonate (R01385, EC 5.1.3.6). Catalysed by UDP-glucuronate 4-epimerase: ACN9MK_17440.
  Enzyme N6-(dihydrolipoyl)lysine <=> Enzyme N6-(lipoyl)lysine. Enzyme N6-(dihydrolipoyl)lysine + NAD+ <=> Enzyme N6-(lipoyl)lysine + NADH + H+ (R07618, EC 1.8.1.4). Catalysed by dihydrolipoyl dehydrogenase: lpdA (ACN9MK_05560), lpdA (ACN9MK_11575).
  Pyridoxal <=> Pyridoxal phosphate. ATP + Pyridoxal <=> ADP + Pyridoxal phosphate (R00174, EC 2.7.1.35). Catalysed by pyridoxine kinase: pdxY (ACN9MK_10840).
  L-Methionine => S-Adenosyl-L-methionine. Orthophosphate + Diphosphate + S-Adenosyl-L-methionine <=> ATP + L-Methionine + H2O (R00177, EC 2.5.1.6). Catalysed by S-adenosylmethionine synthetase: metK (ACN9MK_00190).
  Nicotinamide => Nicotinate. Nicotinamide + H2O <=> Nicotinate + Ammonia (R01268, EC 3.5.1.19). Catalysed by nicotinamidase/pyrazinamidase: pncA (ACN9MK_08655).
  Nicotinate => Nicotinate D-ribonucleotide. Nicotinate D-ribonucleotide + Diphosphate + ADP + Orthophosphate <=> Nicotinate + 5-Phospho-alpha-D-ribose 1-diphosphate + ATP + H2O + H+ (R01724, EC 6.3.4.21). Catalysed by nicotinate phosphoribosyltransferase: pncB (ACN9MK_13600).
  Cob(I)alamin => Cobamide coenzyme. ATP + Cob(I)alamin <=> Triphosphate + Cobamide coenzyme (R01492, EC 2.5.1.17). Catalysed by cob(I)alamin adenosyltransferase: cobO.
  Pyridoxine <=> Pyridoxine phosphate. ATP + Pyridoxine <=> ADP + Pyridoxine phosphate (R01909, EC 2.7.1.35). Catalysed by pyridoxine kinase: pdxY.
  L-Cysteine => [Enzyme]-S-sulfanylcysteine. [Enzyme]-cysteine + L-Cysteine <=> [Enzyme]-S-sulfanylcysteine + L-Alanine (R07460, EC 2.8.1.7). Catalysed by cysteine desulfurase: ACN9MK_07500.
  Reduced FMN => Dimethylbenzimidazole. Reduced FMN + Oxygen <=> Dimethylbenzimidazole + D-Erythrose 4-phosphate + H2O (R09083, EC 1.13.11.79). Catalysed by 5,6-dimethylbenzimidazole synthase: bluB (ACN9MK_06640).

Other genes on the map:
  folK (ACN9MK_05305): 2-amino-4-hydroxy-6-hydroxymethyldihydropteridine diphosphokinase [K00950; EC 2.7.6.3]

Modules complete in this genome:
  Adenine ribonucleotide biosynthesis, IMP => ADP,ATP (M00049)
  Coenzyme A biosynthesis, pantothenate => CoA (M00120)
  Biotin biosynthesis, pimeloyl-ACP/CoA => biotin (M00123)
  Lipoic acid biosynthesis, plants and bacteria, octanoyl-ACP => dihydrolipoyl-E2/H (M00881)
